Biosynthesis of secondary metabolites - Streptomyces lydicus A02 (part 1 of 3)
KEGG pathway sld01110
Organism: Streptomyces lydicus A02 (Prokaryotes > Bacteria > Actinomycetota > Streptomyces)
Genes are placed on KEGG's reference pathway by orthology. The organism may not use every step.
Class: Pathway map

Valine/isoleucine biosynthesis, pyruvate => valine / 2-oxobutanoate => isoleucine (module M00019, complete in this genome)
1. Pyruvate <=> (S)-2-Acetolactate. (S)-2-Acetolactate + CO2 <=> 2 Pyruvate (R00226, EC 2.2.1.6). Catalysed by acetolactate synthase I/II/III large subunit: T261_2547; acetolactate synthase I/III small subunit: T261_2546.
2. (S)-2-Acetolactate <=> 3-Hydroxy-3-methyl-2-oxobutanoic acid (R05071, EC 1.1.1.86). Catalysed by ketol-acid reductoisomerase: T261_2545.
3. 3-Hydroxy-3-methyl-2-oxobutanoic acid <=> (R)-2,3-Dihydroxy-3-methylbutanoate. (R)-2,3-Dihydroxy-3-methylbutanoate + NADP+ <=> 3-Hydroxy-3-methyl-2-oxobutanoic acid + NADPH + H+ (R04440, EC 1.1.1.86). Catalysed by ketol-acid reductoisomerase: T261_2545.
- Alternative to steps 2-3: (S)-2-Acetolactate => (R)-2,3-Dihydroxy-3-methylbutanoate. (R)-2,3-Dihydroxy-3-methylbutanoate + NADP+ <=> (S)-2-Acetolactate + NADPH + H+ (R04439, EC 1.1.1.86). Catalysed by ketol-acid reductoisomerase: T261_2545.
4. (R)-2,3-Dihydroxy-3-methylbutanoate <=> 3-Methyl-2-oxobutanoic acid. (R)-2,3-Dihydroxy-3-methylbutanoate <=> 3-Methyl-2-oxobutanoic acid + H2O (R04441, EC 4.2.1.9). Catalysed by dihydroxy-acid dehydratase: T261_3640.
5. 3-Methyl-2-oxobutanoic acid <=> L-Valine. L-Valine + 2-Oxoglutarate <=> 3-Methyl-2-oxobutanoic acid + L-Glutamate (R01214, EC 2.6.1.42). Catalysed by branched-chain amino acid aminotransferase: T261_2529, T261_6710.
6. New starting compound: 2-Oxobutanoate <=> (S)-2-Aceto-2-hydroxybutanoate. Pyruvate + 2-Oxobutanoate <=> (S)-2-Aceto-2-hydroxybutanoate + CO2 (R08648, EC 2.2.1.6). Catalysed by acetolactate synthase I/II/III large subunit: T261_2547; acetolactate synthase I/III small subunit: T261_2546.
7. (S)-2-Aceto-2-hydroxybutanoate <=> (R)-3-Hydroxy-3-methyl-2-oxopentanoate (R05069, EC 1.1.1.86). Catalysed by ketol-acid reductoisomerase: T261_2545.
8. (R)-3-Hydroxy-3-methyl-2-oxopentanoate <=> (R)-2,3-Dihydroxy-3-methylpentanoate. (R)-2,3-Dihydroxy-3-methylpentanoate + NADP+ <=> (R)-3-Hydroxy-3-methyl-2-oxopentanoate + NADPH + H+ (R05068, EC 1.1.1.86). Catalysed by ketol-acid reductoisomerase: T261_2545.
9. (R)-2,3-Dihydroxy-3-methylpentanoate <=> (S)-3-Methyl-2-oxopentanoic acid. (R)-2,3-Dihydroxy-3-methylpentanoate <=> (S)-3-Methyl-2-oxopentanoic acid + H2O (R05070, EC 4.2.1.9). Catalysed by dihydroxy-acid dehydratase: T261_3640.
10. (S)-3-Methyl-2-oxopentanoic acid <=> L-Isoleucine. L-Isoleucine + 2-Oxoglutarate <=> (S)-3-Methyl-2-oxopentanoic acid + L-Glutamate (R02199, EC 2.6.1.42). Catalysed by branched-chain amino acid aminotransferase: T261_2529, T261_6710.

Histidine biosynthesis, PRPP => histidine (module M00026, complete in this genome)
1. 5-Phospho-alpha-D-ribose 1-diphosphate <=> 1-(5-Phospho-D-ribosyl)-ATP. 1-(5-Phospho-D-ribosyl)-ATP + Diphosphate <=> ATP + 5-Phospho-alpha-D-ribose 1-diphosphate (R01071, EC 2.4.2.17). Catalysed by ATP phosphoribosyltransferase: T261_6814.
2. 1-(5-Phospho-D-ribosyl)-ATP <=> Phosphoribosyl-AMP. 1-(5-Phospho-D-ribosyl)-ATP + H2O <=> Phosphoribosyl-AMP + Diphosphate (R04035, EC 3.6.1.31). Catalysed by phosphoribosyl-ATP pyrophosphohydrolase: T261_6813.
3. Phosphoribosyl-AMP <=> 5-(5-Phospho-D-ribosylaminoformimino)-1-(5-phosphoribosyl)-imidazole-4-carboxamide. Phosphoribosyl-AMP + H2O <=> 5-(5-Phospho-D-ribosylaminoformimino)-1-(5-phosphoribosyl)-imidazole-4-carboxamide (R04037, EC 3.5.4.19). Catalysed by phosphoribosyl-AMP cyclohydrolase: T261_6136.
4. 5-(5-Phospho-D-ribosylaminoformimino)-1-(5-phosphoribosyl)-imidazole-4-carboxamide <=> N-(5'-Phospho-D-1'-ribulosylformimino)-5-amino-1-(5''-phospho-D-ribosyl)-4-imidazolecarboxamide (R04640, EC 5.3.1.16). Catalysed by phosphoribosyl isomerase A: T261_6127.
5. N-(5'-Phospho-D-1'-ribulosylformimino)-5-amino-1-(5''-phospho-D-ribosyl)-4-imidazolecarboxamide <=> D-erythro-1-(Imidazol-4-yl)glycerol 3-phosphate. N-(5'-Phospho-D-1'-ribulosylformimino)-5-amino-1-(5''-phospho-D-ribosyl)-4-imidazolecarboxamide + L-Glutamine <=> D-erythro-1-(Imidazol-4-yl)glycerol 3-phosphate + 1-(5'-Phosphoribosyl)-5-amino-4-imidazolecarboxamide + L-Glutamate (R04558, EC 4.3.2.10). Catalysed by imidazole glycerol-phosphate synthase subunit HisF: T261_6129; imidazole glycerol-phosphate synthase subunit HisH: T261_6126.
6. D-erythro-1-(Imidazol-4-yl)glycerol 3-phosphate <=> 3-(Imidazol-4-yl)-2-oxopropyl phosphate. D-erythro-1-(Imidazol-4-yl)glycerol 3-phosphate <=> 3-(Imidazol-4-yl)-2-oxopropyl phosphate + H2O (R03457, EC 4.2.1.19). Catalysed by imidazoleglycerol-phosphate dehydratase: T261_06356.
7. 3-(Imidazol-4-yl)-2-oxopropyl phosphate <=> L-Histidinol phosphate. L-Histidinol phosphate + 2-Oxoglutarate <=> 3-(Imidazol-4-yl)-2-oxopropyl phosphate + L-Glutamate (R03243, EC 2.6.1.9). Catalysed by histidinol-phosphate aminotransferase: T261_4079, T261_6124, T261_6287.
8. L-Histidinol phosphate <=> L-Histidinol. L-Histidinol phosphate + H2O <=> L-Histidinol + Orthophosphate (R03013, EC 3.1.3.15). Catalysed by histidinol-phosphatase: T261_2835.
9. L-Histidinol <=> L-Histidinal. L-Histidinol + NAD+ <=> L-Histidinal + NADH + H+ (R03012, EC 1.1.1.23). Catalysed by histidinol dehydrogenase: T261_6123.
10. L-Histidinal <=> L-Histidine. L-Histidinal + H2O + NAD+ <=> L-Histidine + NADH + H+ (R01163, EC 1.1.1.23). Catalysed by histidinol dehydrogenase: T261_6123.

C5 isoprenoid biosynthesis, non-mevalonate pathway (module M00096, complete in this genome)
1. D-Glyceraldehyde 3-phosphate + Pyruvate <=> 1-Deoxy-D-xylulose 5-phosphate. Pyruvate + D-Glyceraldehyde 3-phosphate <=> 1-Deoxy-D-xylulose 5-phosphate + CO2 (R05636, EC 2.2.1.7). Catalysed by 1-deoxy-D-xylulose-5-phosphate synthase: T261_1201, T261_2042.
2. 1-Deoxy-D-xylulose 5-phosphate <=> 2-C-Methyl-D-erythritol 4-phosphate. 2-C-Methyl-D-erythritol 4-phosphate + NADP+ <=> 1-Deoxy-D-xylulose 5-phosphate + NADPH + H+ (R05688, EC 1.1.1.267). Catalysed by 1-deoxy-D-xylulose-5-phosphate reductoisomerase: T261_2393.
3. 2-C-Methyl-D-erythritol 4-phosphate <=> 4-(Cytidine 5'-diphospho)-2-C-methyl-D-erythritol. 2-C-Methyl-D-erythritol 4-phosphate + CTP <=> 4-(Cytidine 5'-diphospho)-2-C-methyl-D-erythritol + Diphosphate (R05633, EC 2.7.7.60). Catalysed by 2-C-methyl-D-erythritol 4-phosphate cytidylyltransferase: T261_3479.
4. 4-(Cytidine 5'-diphospho)-2-C-methyl-D-erythritol <=> 2-Phospho-4-(cytidine 5'-diphospho)-2-C-methyl-D-erythritol. 4-(Cytidine 5'-diphospho)-2-C-methyl-D-erythritol + ATP <=> 2-Phospho-4-(cytidine 5'-diphospho)-2-C-methyl-D-erythritol + ADP (R05634, EC 2.7.1.148). Catalysed by 4-diphosphocytidyl-2-C-methyl-D-erythritol kinase: T261_4940.
5. 2-Phospho-4-(cytidine 5'-diphospho)-2-C-methyl-D-erythritol <=> 2-C-Methyl-D-erythritol 2,4-cyclodiphosphate. 2-Phospho-4-(cytidine 5'-diphospho)-2-C-methyl-D-erythritol <=> 2-C-Methyl-D-erythritol 2,4-cyclodiphosphate + CMP (R05637, EC 4.6.1.12). Catalysed by 2-C-methyl-D-erythritol 2,4-cyclodiphosphate synthase: T261_3478.
6. 2-C-Methyl-D-erythritol 2,4-cyclodiphosphate <=> 1-Hydroxy-2-methyl-2-butenyl 4-diphosphate. 2-C-Methyl-D-erythritol 2,4-cyclodiphosphate + 2 Reduced ferredoxin <=> 1-Hydroxy-2-methyl-2-butenyl 4-diphosphate + H2O + 2 Oxidized ferredoxin (R08689, EC 1.17.7.1). Catalysed by (E)-4-hydroxy-3-methylbut-2-enyl-diphosphate synthase: T261_2391. Alternatively: 1-Hydroxy-2-methyl-2-butenyl 4-diphosphate + H2O + Oxidized flavodoxin <=> 2-C-Methyl-D-erythritol 2,4-cyclodiphosphate + Reduced flavodoxin (R10859, EC 1.17.7.3). Catalysed by (E)-4-hydroxy-3-methylbut-2-enyl-diphosphate synthase: T261_2391.
7. 1-Hydroxy-2-methyl-2-butenyl 4-diphosphate <=> Isopentenyl diphosphate. 1-Hydroxy-2-methyl-2-butenyl 4-diphosphate + 2 Reduced ferredoxin + 2 H+ <=> Isopentenyl diphosphate + 2 Oxidized ferredoxin + H2O (R05884, EC 1.17.7.4). Catalysed by 4-hydroxy-3-methylbut-2-en-1-yl diphosphate reductase: T261_2985.
8. Isopentenyl diphosphate <=> Dimethylallyl diphosphate (R01123, EC 5.3.3.2). Catalysed by isopentenyl-diphosphate Delta-isomerase: T261_1215.

Type II polyketide backbone biosynthesis, acyl-CoA + malonyl-CoA => polyketide (module M00778, complete in this genome)
1. Malonyl-CoA <=> 3,5,7,9,11,13,15-Heptaoxo-hexadecanoyl-[acp]. 8 Malonyl-CoA + Acyl-carrier protein <=> 3,5,7,9,11,13,15-Heptaoxo-hexadecanoyl-[acp] + 8 CO2 + 8 CoA (R09258, EC 2.3.1.-). Catalysed by minimal PKS ketosynthase (KS/KS alpha): T261_0018, T261_6830; minimal PKS chain-length factor (CLF/KS beta): T261_0019, T261_6831; minimal PKS acyl carrier protein: T261_0020, T261_6832.
2. 3,5,7,9,11,13,15-Heptaoxo-hexadecanoyl-[acp] <=> 7,9,12-Octaketide intermediate 1 (R09259). Catalysed by minimal PKS ketosynthase (KS/KS alpha): T261_0018, T261_6830; minimal PKS chain-length factor (CLF/KS beta): T261_0019, T261_6831; minimal PKS acyl carrier protein: T261_0020, T261_6832.
3. 7,9,12-Octaketide intermediate 1 <=> 7,9,12-Octaketide intermediate 2. 7,9,12-Octaketide intermediate 1 + NADPH + H+ <=> 7,9,12-Octaketide intermediate 2 + NADP+ (R09262, EC 1.1.1.-). Catalysed by ketoreductase: T261_6833.
4. 7,9,12-Octaketide intermediate 2 <=> 7,9,12-Octaketide intermediate 3. 7,9,12-Octaketide intermediate 2 <=> 7,9,12-Octaketide intermediate 3 + 2 H2O (R09265, EC 4.2.1.-). Catalysed by aromatase: T261_6834.
5. 7,9,12-Octaketide intermediate 3 <=> Octaketide bicyclic intermediate. 7,9,12-Octaketide intermediate 3 <=> Octaketide bicyclic intermediate + H2O (R09305, EC 4.-.-.-). Catalysed by cyclase: T261_6529.
6. From the substrate of step 1: Malonamoyl-[acyl-carrier protein] + Malonyl-CoA <=> 18-Carbamoyl-3,5,7,9,11,13,15,17-octaoxooctadecanoyl-[acp]. Malonamoyl-[acyl-carrier protein] + 8 Malonyl-CoA <=> 18-Carbamoyl-3,5,7,9,11,13,15,17-octaoxooctadecanoyl-[acp] + 8 CO2 + 8 CoA (R11516, EC 2.3.1.260). Catalysed by minimal PKS ketosynthase (KS/KS alpha): T261_0018, T261_6830; minimal PKS chain-length factor (CLF/KS beta): T261_0019, T261_6831; minimal PKS acyl carrier protein: T261_0020, T261_6832.
7. 18-Carbamoyl-3,5,7,9,11,13,15,17-octaoxooctadecanoyl-[acp] <=> C-9 Reduced nonaketamide. 18-Carbamoyl-3,5,7,9,11,13,15,17-octaoxooctadecanoyl-[acp] + NADPH + H+ <=> C-9 Reduced nonaketamide + NADP+ (R06642, EC 1.1.1.-). Catalysed by ketoreductase: T261_6833.
8. C-9 Reduced nonaketamide <=> Nonaketamide monocyclic intermediate. Reaction R09187. No gene is listed for this step.
9. Nonaketamide monocyclic intermediate <=> Nonaketamide tricyclic intermediate. Reaction R09188. No gene is listed for this step.
10. From the substrate of step 6: Malonyl-CoA <=> 3,5,7,9,11,13,15,17,19-Nonaoxo-eicosanoyl-[acp]. 10 Malonyl-CoA + Acyl-carrier protein <=> 3,5,7,9,11,13,15,17,19-Nonaoxo-eicosanoyl-[acp] + 10 CO2 + 10 CoA (R06643, EC 2.3.1.235, 2.3.1.-). Catalysed by minimal PKS ketosynthase (KS/KS alpha): T261_0018, T261_6830; minimal PKS chain-length factor (CLF/KS beta): T261_0019, T261_6831; minimal PKS acyl carrier protein: T261_0020, T261_6832.
11. 3,5,7,9,11,13,15,17,19-Nonaoxo-eicosanoyl-[acp] => 7,9,12-Decaketide intermediate 1. Reaction R09260. No gene is listed for this step.
12. 7,9,12-Decaketide intermediate 1 <=> 7,9,12-Decaketide intermediate 2. 7,9,12-Decaketide intermediate 1 + NADPH + H+ <=> 7,9,12-Decaketide intermediate 2 + NADP+ (R09263, EC 1.1.1.-). Catalysed by ketoreductase: T261_6833.
13. 7,9,12-Decaketide intermediate 2 <=> 7,9,12-Decaketide intermediate 3. Reaction R09266. No gene is listed for this step.
14. 7,9,12-Decaketide intermediate 3 <=> Deoxynogalonate. Reaction R09325. No gene is listed for this step.
15. From the product of step 10: 3,5,7,9,11,13,15,17,19-Nonaoxo-eicosanoyl-[acp] <=> 7,12-Decaketide intermediate 1. Reaction R09268. No gene is listed for this step.
16. 7,12-Decaketide intermediate 1 <=> Decaketide tricyclic intermediate. Reaction R09350. No gene is listed for this step.
17. From the product of step 10: 3,5,7,9,11,13,15,17,19-Nonaoxo-eicosanoyl-[acp] <=> 9,14-Decaketide intermediate 1. Reaction R09269. No gene is listed for this step.

Siroheme biosynthesis, glutamyl-tRNA => siroheme (module M00846, complete in this genome)
1. L-Glutamyl-tRNA(Glu) <=> (S)-4-Amino-5-oxopentanoate. L-Glutamyl-tRNA(Glu) + NADPH + H+ <=> (S)-4-Amino-5-oxopentanoate + tRNA(Glu) + NADP+ (R04109, EC 1.2.1.70). Catalysed by glutamyl-tRNA reductase: T261_4501.
2. (S)-4-Amino-5-oxopentanoate <=> 5-Aminolevulinate. 5-Aminolevulinate <=> (S)-4-Amino-5-oxopentanoate (R02272, EC 5.4.3.8). Catalysed by glutamate-1-semialdehyde 2,1-aminomutase: T261_4531, T261_7986.
3. 5-Aminolevulinate <=> Porphobilinogen. 2 5-Aminolevulinate <=> Porphobilinogen + 2 H2O (R00036, EC 4.2.1.24). Catalysed by porphobilinogen synthase: T261_4504.
4. Porphobilinogen <=> Hydroxymethylbilane. 4 Porphobilinogen + H2O <=> Hydroxymethylbilane + 4 Ammonia (R00084, EC 2.5.1.61). Catalysed by hydroxymethylbilane synthase: T261_4502, T261_7363.
5. Hydroxymethylbilane <=> Uroporphyrinogen III. Hydroxymethylbilane <=> Uroporphyrinogen III + H2O (R03165, EC 4.2.1.75). Catalysed by uroporphyrinogen-III synthase: T261_5143; uroporphyrinogen III methyltransferase / synthase: T261_4503.
6. Uroporphyrinogen III <=> Precorrin 2. 2 S-Adenosyl-L-methionine + Uroporphyrinogen III <=> 2 S-Adenosyl-L-homocysteine + Precorrin 2 (R03194, EC 2.1.1.107). Catalysed by uroporphyrin-III C-methyltransferase / precorrin-2 dehydrogenase / sirohydrochlorin ferrochelatase: T261_6695; uroporphyrinogen III methyltransferase / synthase: T261_4503.
7. Precorrin 2 <=> Sirohydrochlorin. Precorrin 2 + NAD+ <=> Sirohydrochlorin + NADH + H+ (R03947, EC 1.3.1.76). Catalysed by uroporphyrin-III C-methyltransferase / precorrin-2 dehydrogenase / sirohydrochlorin ferrochelatase: T261_6695.
8. Sirohydrochlorin <=> Siroheme. Siroheme + 2 H+ <=> Fe2+ + Sirohydrochlorin (R02864, EC 4.99.1.4). Catalysed by uroporphyrin-III C-methyltransferase / precorrin-2 dehydrogenase / sirohydrochlorin ferrochelatase: T261_6695.

Shikimate pathway, phosphoenolpyruvate + erythrose-4P => chorismate (module M00022, complete in this genome)
1. Phosphoenolpyruvate + D-Erythrose 4-phosphate <=> 2-Dehydro-3-deoxy-D-arabino-heptonate 7-phosphate. Phosphoenolpyruvate + D-Erythrose 4-phosphate + H2O <=> 2-Dehydro-3-deoxy-D-arabino-heptonate 7-phosphate + Orthophosphate (R01826, EC 2.5.1.54). Catalysed by 3-deoxy-7-phosphoheptulonate synthase: T261_0686, T261_6051.
2. 2-Dehydro-3-deoxy-D-arabino-heptonate 7-phosphate <=> 3-Dehydroquinate. 2-Dehydro-3-deoxy-D-arabino-heptonate 7-phosphate <=> 3-Dehydroquinate + Orthophosphate (R03083, EC 4.2.3.4). Catalysed by 3-dehydroquinate synthase: T261_6762.
3. 3-Dehydroquinate <=> 3-Dehydroshikimate. 3-Dehydroquinate <=> 3-Dehydroshikimate + H2O (R03084, EC 4.2.1.10). Catalysed by 3-dehydroquinate dehydratase II: T261_6763; 3-dehydroquinate dehydratase / shikimate dehydrogenase: T261_7742.
4. 3-Dehydroshikimate <=> Shikimate. Shikimate + NADP+ <=> 3-Dehydroshikimate + NADPH + H+ (R02413, EC 1.1.1.25). Catalysed by 3-dehydroquinate dehydratase / shikimate dehydrogenase: T261_7742.
5. Shikimate <=> Shikimate 3-phosphate. ATP + Shikimate <=> ADP + Shikimate 3-phosphate (R02412, EC 2.7.1.71). Catalysed by shikimate kinase: T261_6761.
6. Shikimate 3-phosphate <=> 5-O-(1-Carboxyvinyl)-3-phosphoshikimate. Phosphoenolpyruvate + Shikimate 3-phosphate <=> Orthophosphate + 5-O-(1-Carboxyvinyl)-3-phosphoshikimate (R03460, EC 2.5.1.19). Catalysed by 3-phosphoshikimate 1-carboxyvinyltransferase: T261_2832.
7. 5-O-(1-Carboxyvinyl)-3-phosphoshikimate <=> Chorismate. 5-O-(1-Carboxyvinyl)-3-phosphoshikimate <=> Chorismate + Orthophosphate (R01714, EC 4.2.3.5). Catalysed by chorismate synthase: T261_6760.

Glyoxylate cycle (module M00012, complete in this genome)
1. Acetyl-CoA + Oxaloacetate <=> Citrate. Citrate + CoA <=> Acetyl-CoA + H2O + Oxaloacetate (R00351, EC 2.3.3.1). Catalysed by citrate synthase: T261_3326, T261_5334.
2. Citrate <=> cis-Aconitate. Citrate <=> cis-Aconitate + H2O (R01325, EC 4.2.1.3). Catalysed by aconitate hydratase: T261_2052.
3. cis-Aconitate <=> Isocitrate. Isocitrate <=> cis-Aconitate + H2O (R01900, EC 4.2.1.3). Catalysed by aconitate hydratase: T261_2052.
4. Isocitrate <=> Glyoxylate. Isocitrate <=> Succinate + Glyoxylate (R00479, EC 4.1.3.1). Catalysed by isocitrate/methylisocitrate lyase: T261_7513.
5. Acetyl-CoA + Glyoxylate <=> (S)-Malate. (S)-Malate + CoA <=> Acetyl-CoA + H2O + Glyoxylate (R00472, EC 2.3.3.9). Catalysed by malate synthase: T261_1839.
6. (S)-Malate <=> Oxaloacetate. (S)-Malate + NAD+ <=> Oxaloacetate + NADH + H+ (R00342, EC 1.1.1.37). Catalysed by malate dehydrogenase: T261_3233.

Threonine biosynthesis, aspartate => homoserine => threonine (module M00018, complete in this genome)
1. L-Aspartate <=> 4-Phospho-L-aspartate. ATP + L-Aspartate <=> ADP + 4-Phospho-L-aspartate (R00480, EC 2.7.2.4). Catalysed by aspartate kinase: T261_3842.
2. 4-Phospho-L-aspartate <=> L-Aspartate 4-semialdehyde. L-Aspartate 4-semialdehyde + Orthophosphate + NADP+ <=> 4-Phospho-L-aspartate + NADPH + H+ (R02291, EC 1.2.1.11). Catalysed by aspartate-semialdehyde dehydrogenase: T261_3841, T261_5426.
3. L-Aspartate 4-semialdehyde <=> L-Homoserine. L-Homoserine + NAD+ <=> L-Aspartate 4-semialdehyde + NADH + H+ (R01773, EC 1.1.1.3). Catalysed by homoserine dehydrogenase: T261_2716. Alternatively: L-Homoserine + NADP+ <=> L-Aspartate 4-semialdehyde + NADPH + H+ (R01775, EC 1.1.1.3). Catalysed by homoserine dehydrogenase: T261_2716.
4. L-Homoserine <=> O-Phospho-L-homoserine. ATP + L-Homoserine <=> ADP + O-Phospho-L-homoserine (R01771, EC 2.7.1.39). Catalysed by homoserine kinase: T261_2714.
5. O-Phospho-L-homoserine <=> L-Threonine. O-Phospho-L-homoserine + H2O <=> L-Threonine + Orthophosphate (R01466, EC 4.2.3.1). Catalysed by threonine synthase: T261_2715, T261_3418.

Ornithine-ammonia cycle (module M00978, complete in this genome)
1. Ammonia <=> L-Glutamine. ATP + L-Glutamate + Ammonia <=> ADP + Orthophosphate + L-Glutamine (R00253, EC 6.3.1.2). Catalysed by glutamine synthetase: T261_1148, T261_5916, T261_5947, T261_5976, T261_6636.
2. L-Glutamine <=> Carbamoyl phosphate. 2 ATP + L-Glutamine + HCO3- + H2O <=> 2 ADP + Orthophosphate + L-Glutamate + Carbamoyl phosphate (R00575, EC 6.3.5.5). Catalysed by carbamoyl-phosphate synthase large subunit: T261_07027, T261_2137; carbamoyl-phosphate synthase small subunit: T261_07026, T261_2136.
3. Carbamoyl phosphate <=> L-Citrulline. Carbamoyl phosphate + L-Ornithine <=> Orthophosphate + L-Citrulline (R01398, EC 2.1.3.3). Catalysed by ornithine carbamoyltransferase: T261_2073.
4. L-Citrulline <=> N-(L-Arginino)succinate. ATP + L-Citrulline + L-Aspartate <=> AMP + Diphosphate + N-(L-Arginino)succinate (R01954, EC 6.3.4.5). Catalysed by argininosuccinate synthase: T261_6677.
5. N-(L-Arginino)succinate <=> L-Arginine. N-(L-Arginino)succinate <=> Fumarate + L-Arginine (R01086, EC 4.3.2.1). Catalysed by argininosuccinate lyase: T261_6678.
6. L-Arginine <=> CO2 + Ammonia. L-Arginine + 2 H2O <=> L-Ornithine + CO2 + 2 Ammonia (R13308, EC 3.5.3.27). Catalysed by arginine dihydrolase: T261_3879.

Leucine biosynthesis, 2-oxoisovalerate => 2-oxoisocaproate (module M00432, complete in this genome)
1. 3-Methyl-2-oxobutanoic acid + Acetyl-CoA <=> alpha-Isopropylmalate. alpha-Isopropylmalate + CoA <=> Acetyl-CoA + 3-Methyl-2-oxobutanoic acid + H2O (R01213, EC 2.3.3.13). Catalysed by 2-isopropylmalate synthase: T261_2521, T261_5539.
2. alpha-Isopropylmalate <=> (2R,3S)-3-Isopropylmalate. alpha-Isopropylmalate <=> 2-Isopropylmaleate + H2O (R03968, EC 4.2.1.33). Catalysed by 3-isopropylmalate/(R)-2-methylmalate dehydratase large subunit: T261_2493; 3-isopropylmalate/(R)-2-methylmalate dehydratase small subunit: T261_2492. Then: (2R,3S)-3-Isopropylmalate <=> 2-Isopropylmaleate + H2O (R04001, EC 4.2.1.33). Catalysed by 3-isopropylmalate/(R)-2-methylmalate dehydratase large subunit: T261_2493; 3-isopropylmalate/(R)-2-methylmalate dehydratase small subunit: T261_2492.
3. (2R,3S)-3-Isopropylmalate => 4-Methyl-2-oxopentanoate. (2R,3S)-3-Isopropylmalate + NAD+ <=> (2S)-2-Isopropyl-3-oxosuccinate + NADH + H+ (R04426, EC 1.1.1.85). Catalysed by 3-isopropylmalate dehydrogenase: T261_2530. Then: 4-Methyl-2-oxopentanoate + CO2 <=> (2S)-2-Isopropyl-3-oxosuccinate (R01652). Non-enzymatic.

dTDP-L-Rha biosynthesis, Glc-1P => dTDP-L-Rha (module M00793, complete in this genome)
1. D-Glucose 1-phosphate <=> dTDP-glucose. dTTP + D-Glucose 1-phosphate <=> Diphosphate + dTDP-glucose (R02328, EC 2.7.7.24). Catalysed by glucose-1-phosphate thymidylyltransferase: T261_0958, T261_6848.
2. dTDP-glucose <=> dTDP-4-oxo-6-deoxy-D-glucose. dTDP-glucose <=> dTDP-4-oxo-6-deoxy-D-glucose + H2O (R06513, EC 4.2.1.46). Catalysed by dTDP-glucose 4,6-dehydratase: T261_0957, T261_6841, T261_6859.
3. dTDP-4-oxo-6-deoxy-D-glucose <=> dTDP-4-dehydro-beta-L-rhamnose (R06514, EC 5.1.3.13). Catalysed by dTDP-4-dehydrorhamnose 3,5-epimerase: T261_01013, T261_7985.
4. dTDP-4-dehydro-beta-L-rhamnose <=> dTDP-L-rhamnose. dTDP-L-rhamnose + NADP+ <=> dTDP-4-dehydro-beta-L-rhamnose + NADPH + H+ (R02777, EC 1.1.1.133). Catalysed by dTDP-4-dehydrorhamnose reductase: T261_0956, T261_8422.

C10-C20 isoprenoid biosynthesis, bacteria (module M00364, complete in this genome)
1. Dimethylallyl diphosphate + Isopentenyl diphosphate <=> Geranyl diphosphate. Dimethylallyl diphosphate + Isopentenyl diphosphate <=> Diphosphate + Geranyl diphosphate (R01658, EC 2.5.1.1). Catalysed by geranylgeranyl diphosphate synthase, type I: T261_1204, T261_7017, T261_8392.
2. Geranyl diphosphate + Isopentenyl diphosphate <=> trans,trans-Farnesyl diphosphate. Geranyl diphosphate + Isopentenyl diphosphate <=> Diphosphate + trans,trans-Farnesyl diphosphate (R02003, EC 2.5.1.10). Catalysed by geranylgeranyl diphosphate synthase, type I: T261_1204, T261_7017, T261_8392.
3. trans,trans-Farnesyl diphosphate + Isopentenyl diphosphate <=> Geranylgeranyl diphosphate. trans,trans-Farnesyl diphosphate + Isopentenyl diphosphate <=> Diphosphate + Geranylgeranyl diphosphate (R02061, EC 2.5.1.29). Catalysed by geranylgeranyl diphosphate synthase, type I: T261_1204, T261_7017, T261_8392.

Heme biosynthesis, plants and bacteria, glutamate => heme (module M00121, partly present)
1. L-Glutamate <=> L-Glutamyl-tRNA(Glu). tRNA(Glu) + L-Glutamate + ATP <=> L-Glutamyl-tRNA(Glu) + Diphosphate + AMP (R05578, EC 6.1.1.17). Catalysed by glutamyl-tRNA synthetase: T261_2504.
2. L-Glutamyl-tRNA(Glu) <=> (S)-4-Amino-5-oxopentanoate. Reaction R04109 (T261_4501), as in step 1 of module M00846.
3. (S)-4-Amino-5-oxopentanoate <=> 5-Aminolevulinate. Reaction R02272 (T261_4531, T261_7986), as in step 2 of module M00846.
4. 5-Aminolevulinate <=> Porphobilinogen. Reaction R00036 (T261_4504), as in step 3 of module M00846.
5. Porphobilinogen <=> Hydroxymethylbilane. Reaction R00084 (T261_4502, T261_7363), as in step 4 of module M00846.
6. Hydroxymethylbilane <=> Uroporphyrinogen III. Reaction R03165 (T261_5143, T261_4503), as in step 5 of module M00846.
7. Uroporphyrinogen III <=> Coproporphyrinogen III. Uroporphyrinogen III <=> Coproporphyrinogen III + 4 CO2 (R03197, EC 4.1.1.37). Catalysed by uroporphyrinogen decarboxylase: T261_2034.
8. Coproporphyrinogen III <=> Protoporphyrinogen IX. Reaction R03220 or R06895. No gene is listed for this step.
9. Protoporphyrinogen IX <=> Protoporphyrin. Protoporphyrinogen IX + 3 Oxygen <=> Protoporphyrin + 3 Hydrogen peroxide (R03222, EC 1.3.3.4). Catalysed by protoporphyrinogen/coproporphyrinogen III oxidase: T261_2028.
10. Protoporphyrin <=> Heme. Protoporphyrin + Fe2+ <=> Heme + 2 H+ (R00310, EC 4.98.1.1). Catalysed by protoporphyrin/coproporphyrin ferrochelatase: T261_2169.

Riboflavin biosynthesis, plants and bacteria, GTP => riboflavin/FMN/FAD (module M00125, partly present)
1. GTP <=> 2,5-Diamino-6-(5-phospho-D-ribosylamino)pyrimidin-4(3H)-one. GTP + 4 H2O <=> Formate + 2,5-Diamino-6-(5-phospho-D-ribosylamino)pyrimidin-4(3H)-one + 2 Orthophosphate (R00425, EC 3.5.4.25). Catalysed by GTP cyclohydrolase II: T261_7318; 3,4-dihydroxy 2-butanone 4-phosphate synthase / GTP cyclohydrolase II: T261_6811.
2. 2,5-Diamino-6-(5-phospho-D-ribosylamino)pyrimidin-4(3H)-one <=> 5-Amino-6-(5'-phosphoribosylamino)uracil. 2,5-Diamino-6-(5-phospho-D-ribosylamino)pyrimidin-4(3H)-one + H2O <=> 5-Amino-6-(5'-phosphoribosylamino)uracil + Ammonia (R03459, EC 3.5.4.26). Catalysed by diaminohydroxyphosphoribosylaminopyrimidine deaminase / 5-amino-6-(5-phosphoribosylamino)uracil reductase: T261_6808, T261_7316.
3. 5-Amino-6-(5'-phosphoribosylamino)uracil <=> 5-Amino-6-(5'-phospho-D-ribitylamino)uracil. 5-Amino-6-(5'-phospho-D-ribitylamino)uracil + NADP+ <=> 5-Amino-6-(5'-phosphoribosylamino)uracil + NADPH + H+ (R03458, EC 1.1.1.193). Catalysed by diaminohydroxyphosphoribosylaminopyrimidine deaminase / 5-amino-6-(5-phosphoribosylamino)uracil reductase: T261_6808, T261_7316.
4. 5-Amino-6-(5'-phospho-D-ribitylamino)uracil <=> 5-Amino-6-(1-D-ribitylamino)uracil. Reaction R07280. No gene is listed for this step.
5. New starting compound: D-Ribulose 5-phosphate <=> L-3,4-Dihydroxybutan-2-one 4-phosphate. D-Ribulose 5-phosphate <=> L-3,4-Dihydroxybutan-2-one 4-phosphate + Formate (R07281, EC 4.1.99.12). Catalysed by 3,4-dihydroxy 2-butanone 4-phosphate synthase / GTP cyclohydrolase II: T261_6811.
6. 5-Amino-6-(1-D-ribitylamino)uracil + L-3,4-Dihydroxybutan-2-one 4-phosphate <=> 6,7-Dimethyl-8-(D-ribityl)lumazine. 5-Amino-6-(1-D-ribitylamino)uracil + L-3,4-Dihydroxybutan-2-one 4-phosphate <=> 6,7-Dimethyl-8-(D-ribityl)lumazine + 2 H2O + Orthophosphate (R04457, EC 2.5.1.78). Catalysed by 6,7-dimethyl-8-ribityllumazine synthase: T261_6812.
7. 6,7-Dimethyl-8-(D-ribityl)lumazine <=> Riboflavin. 2 6,7-Dimethyl-8-(D-ribityl)lumazine <=> Riboflavin + 5-Amino-6-(1-D-ribitylamino)uracil (R00066, EC 2.5.1.9). Catalysed by riboflavin synthase: T261_6809.
8. Riboflavin <=> FMN. ATP + Riboflavin <=> ADP + FMN (R00549, EC 2.7.1.26). Catalysed by riboflavin kinase / FMN adenylyltransferase: T261_2375.
9. FMN <=> FAD. ATP + FMN <=> Diphosphate + FAD (R00161, EC 2.7.7.2). Catalysed by riboflavin kinase / FMN adenylyltransferase: T261_2375.

Lysine biosynthesis, DAP aminotransferase pathway, aspartate => lysine (module M00527, partly present)
1. L-Aspartate <=> 4-Phospho-L-aspartate. Reaction R00480 (T261_3842), as in step 1 of module M00018.
2. 4-Phospho-L-aspartate <=> L-Aspartate 4-semialdehyde. Reaction R02291 (T261_3841, T261_5426), as in step 2 of module M00018.
3. L-Aspartate 4-semialdehyde <=> (2S,4S)-4-Hydroxy-2,3,4,5-tetrahydrodipicolinate. L-Aspartate 4-semialdehyde + Pyruvate <=> (2S,4S)-4-Hydroxy-2,3,4,5-tetrahydrodipicolinate + H2O (R10147, EC 4.3.3.7). Catalysed by 4-hydroxy-tetrahydrodipicolinate synthase: T261_1761, T261_2345, T261_5892.
4. (2S,4S)-4-Hydroxy-2,3,4,5-tetrahydrodipicolinate <=> 2,3,4,5-Tetrahydrodipicolinate. 2,3,4,5-Tetrahydrodipicolinate + NAD+ + H2O <=> (2S,4S)-4-Hydroxy-2,3,4,5-tetrahydrodipicolinate + NADH + H+ (R04198, EC 1.17.1.8). Catalysed by 4-hydroxy-tetrahydrodipicolinate reductase: T261_2350. Alternatively: 2,3,4,5-Tetrahydrodipicolinate + NADP+ + H2O <=> (2S,4S)-4-Hydroxy-2,3,4,5-tetrahydrodipicolinate + NADPH + H+ (R04199, EC 1.17.1.8). Catalysed by 4-hydroxy-tetrahydrodipicolinate reductase: T261_2350.
5. 2,3,4,5-Tetrahydrodipicolinate <=> LL-2,6-Diaminoheptanedioate. Reaction R07613. No gene is listed for this step.
6. LL-2,6-Diaminoheptanedioate <=> meso-2,6-Diaminoheptanedioate (R02735, EC 5.1.1.7). Catalysed by diaminopimelate epimerase: T261_2291.
7. meso-2,6-Diaminoheptanedioate <=> L-Lysine. meso-2,6-Diaminoheptanedioate <=> L-Lysine + CO2 (R00451, EC 4.1.1.20). Catalysed by diaminopimelate decarboxylase: T261_0928, T261_2717, T261_4052, T261_5023, T261_5370, T261_7132, T261_7564.

Tryptophan biosynthesis, chorismate => tryptophan (module M00023, partly present)
1. Chorismate <=> Anthranilate. Chorismate + Ammonia <=> Anthranilate + Pyruvate + H2O (R00985, EC 4.1.3.27). Catalysed by anthranilate synthase component I: T261_6137. Alternatively: Chorismate + L-Glutamine <=> Anthranilate + Pyruvate + L-Glutamate (R00986, EC 4.1.3.27). Catalysed by anthranilate synthase component I: T261_6137.
2. Anthranilate <=> N-(5-Phospho-D-ribosyl)anthranilate. N-(5-Phospho-D-ribosyl)anthranilate + Diphosphate <=> Anthranilate + 5-Phospho-alpha-D-ribose 1-diphosphate (R01073, EC 2.4.2.18). Catalysed by anthranilate phosphoribosyltransferase: T261_6026.
3. N-(5-Phospho-D-ribosyl)anthranilate <=> 1-(2-Carboxyphenylamino)-1-deoxy-D-ribulose 5-phosphate (R03509, EC 5.3.1.24). Catalysed by phosphoribosyl isomerase A: T261_6127.
4. 1-(2-Carboxyphenylamino)-1-deoxy-D-ribulose 5-phosphate <=> Indoleglycerol phosphate. 1-(2-Carboxyphenylamino)-1-deoxy-D-ribulose 5-phosphate <=> Indoleglycerol phosphate + CO2 + H2O (R03508, EC 4.1.1.48). Catalysed by indole-3-glycerol phosphate synthase: T261_6141.
5. Indoleglycerol phosphate <=> L-Tryptophan. L-Serine + Indoleglycerol phosphate <=> L-Tryptophan + D-Glyceraldehyde 3-phosphate + H2O (R02722, EC 4.2.1.20). Catalysed by tryptophan synthase alpha chain: T261_6143; tryptophan synthase beta chain: T261_6142.

Pantothenate biosynthesis, valine/L-aspartate => pantothenate (module M00119, partly present)
1. L-Valine <=> 3-Methyl-2-oxobutanoic acid. Reaction R01214 (T261_2529, T261_6710), as in step 5 of module M00019.
2. 3-Methyl-2-oxobutanoic acid <=> 2-Dehydropantoate. 5,10-Methylenetetrahydrofolate + 3-Methyl-2-oxobutanoic acid + H2O <=> Tetrahydrofolate + 2-Dehydropantoate (R01226, EC 2.1.2.11). Catalysed by 3-methyl-2-oxobutanoate hydroxymethyltransferase: T261_5905.
3. 2-Dehydropantoate <=> (R)-Pantoate. (R)-Pantoate + NADP+ <=> 2-Dehydropantoate + NADPH + H+ (R02472, EC 1.1.1.169). Catalysed by 2-dehydropantoate 2-reductase: T261_5342.
4. New starting compound: L-Aspartate <=> beta-Alanine. L-Aspartate <=> beta-Alanine + CO2 (R00489, EC 4.1.1.15). Catalysed by glutamate decarboxylase: T261_3726.
5. (R)-Pantoate + beta-Alanine <=> Pantothenate. ATP + (R)-Pantoate + beta-Alanine <=> AMP + Diphosphate + Pantothenate (R02473, EC 6.3.2.1). Catalysed by pantoate--beta-alanine ligase: T261_3672.

Trehalose biosynthesis, D-glucose-1P => trehalose (module M00565, partly present)
1. D-Glucose 1-phosphate <=> ADP-glucose. Reaction R00948. No gene is listed for this step.
2. ADP-glucose <=> Amylose. Reaction R02421. No gene is listed for this step.
3. Amylose <=> Starch (R02110, EC 2.4.1.18). Catalysed by 1,4-alpha-glucan branching enzyme: T261_2633.
4. Starch <=> Maltodextrin. Starch + n H2O <=> (n+1) Maltodextrin (R11261, EC 3.2.1.68). Catalysed by isoamylase: T261_1988, T261_2621.
5. Maltodextrin <=> 1-alpha-D-[(1->4)-alpha-D-Glucosyl](n-1)-alpha-D-glucopyranoside (R01824, EC 5.4.99.15). Catalysed by (1->4)-alpha-D-glucan 1-alpha-D-glucosylmutase: T261_1989.
6. 1-alpha-D-[(1->4)-alpha-D-Glucosyl](n-1)-alpha-D-glucopyranoside <=> alpha,alpha-Trehalose. 1-alpha-D-[(1->4)-alpha-D-Glucosyl](n-1)-alpha-D-glucopyranoside + H2O <=> alpha,alpha-Trehalose + Maltodextrin (R11256, EC 3.2.1.141). Catalysed by maltooligosyltrehalose trehalohydrolase: T261_1994.

Phenylalanine biosynthesis, chorismate => phenylpyruvate => phenylalanine (module M00024, partly present)
1. Chorismate <=> Prephenate (R01715, EC 5.4.99.5). Catalysed by chorismate mutase: T261_1634; chorismate mutase: T261_3299, T261_7157; chorismate mutase: T261_6406.
2. Prephenate <=> Phenylpyruvate. Prephenate <=> Phenylpyruvate + H2O + CO2 (R01373, EC 4.2.1.51, 4.2.1.91). Catalysed by cyclohexadienyl dehydratase: T261_1820; prephenate dehydratase: T261_4046.
3. Phenylpyruvate <=> L-Phenylalanine. L-Phenylalanine + 2-Oxoglutarate <=> Phenylpyruvate + L-Glutamate (R00694, EC 2.6.1.1, 2.6.1.9). Catalysed by aspartate aminotransferase: T261_4647, T261_7830; histidinol-phosphate aminotransferase: T261_4079, T261_6124, T261_6287.

dTDP-L-oleandrose biosynthesis (module M00799, partly present)
1. dTDP-4-oxo-6-deoxy-D-glucose <=> dTDP-3,4-dioxo-2,6-dideoxy-D-glucose. dTDP-4-oxo-6-deoxy-D-glucose <=> dTDP-3,4-dioxo-2,6-dideoxy-D-glucose + H2O (R05518, EC 4.2.1.159). Catalysed by dTDP-4-dehydro-6-deoxy-alpha-D-glucopyranose 2,3-dehydratase: T261_6842.
2. dTDP-3,4-dioxo-2,6-dideoxy-D-glucose <=> dTDP-4-oxo-2,6-dideoxy-D-allose. Reaction R11051. No gene is listed for this step.
3. dTDP-4-oxo-2,6-dideoxy-D-allose <=> dTDP-4-oxo-2,6-dideoxy-L-mannose (R06433, EC 5.1.3.-). Catalysed by 5-epimerase: T261_6856.
4. dTDP-4-oxo-2,6-dideoxy-L-mannose <=> dTDP-3-O-methyl-4-oxo-2,6-dideoxy-L-mannose. S-Adenosyl-L-methionine + dTDP-4-oxo-2,6-dideoxy-L-mannose <=> S-Adenosyl-L-homocysteine + dTDP-3-O-methyl-4-oxo-2,6-dideoxy-L-mannose (R11041, EC 2.1.1.-). Catalysed by 3-O-methyltransferase: T261_6858.
5. dTDP-3-O-methyl-4-oxo-2,6-dideoxy-L-mannose <=> dTDP-L-oleandrose. Reaction R11042. No gene is listed for this step.

Ergothioneine biosynthesis, bacteria, histidine => ergothioneine (module M01062, partly present)
1. L-Glutamate + L-Cysteine => gamma-L-Glutamyl-L-cysteine. ATP + L-Glutamate + L-Cysteine <=> ADP + Orthophosphate + gamma-L-Glutamyl-L-cysteine (R00894, EC 6.3.2.2). Catalysed by glutamate---cysteine ligase: T261_1094.
2. New starting compound: L-Histidine => Hercynine. L-Histidine + 3 S-Adenosyl-L-methionine + H+ <=> Hercynine + 3 S-Adenosyl-L-homocysteine (R01169, EC 2.1.1.44). Catalysed by L-histidine Nalpha-methyltransferase: T261_1097.
3. gamma-L-Glutamyl-L-cysteine + Hercynine => gamma-L-Glutamyl-S-(hercyn-2-yl)-L-cysteine S-oxide. Hercynine + gamma-L-Glutamyl-L-cysteine + Oxygen <=> gamma-L-Glutamyl-S-(hercyn-2-yl)-L-cysteine S-oxide + H2O (R11013, EC 1.14.99.50). Catalysed by gamma-glutamyl hercynylcysteine S-oxide synthase: T261_1095.
